Transport, extracellular in Pseudoflavonifractor capillosus strain ATCC 29799
Subsystem of AGORA2 Pseudoflavonifractor capillosus strain ATCC 29799, a genome-scale metabolic model of Pseudoflavonifractor capillosus strain ATCC 29799, version 2.01. It holds 123 reactions and 130 genes.
Reactions are grouped by the subsystem they have in other AGORA2 strains.

1. Acetaldehyde Reversible Transport (ACALDt)
   Acetaldehyde [extracellular] ⇌ Acetaldehyde [cytoplasm]
   MetaNetX MNXR95212

2. acetate transporter (ACtr)
   Acetate [extracellular] ⇌ Acetate [cytoplasm]

3. Adenosylcobalamin transport via ABC system (ADOCBLabc)
   Adenosylcobalamin [extracellular] + ATP [cytoplasm] + H2O [cytoplasm] → Adenosylcobalamin [cytoplasm] + ADP [cytoplasm] + H+ [cytoplasm] + phosphate [cytoplasm]
   Genes: 411467.6.1011_56.peg or 411467.6.878_54.peg or 411467.6.879_56.peg or 411467.6.880_55.peg
   MetaNetX MNXR79875

4. L-alanyl-L-aspartate transport via ABC system (ALAASPabc)
   L-alanyl-L-aspartate [extracellular] + ATP [cytoplasm] + H2O [cytoplasm] → ADP [cytoplasm] + L-alanyl-L-aspartate [cytoplasm] + H+ [cytoplasm] + phosphate [cytoplasm]
   Genes: (411467.6.peg.2848 and 411467.6.peg.2849 and 411467.6.peg.2850 and 411467.6.peg.2851) or (411467.6.peg.624 and 411467.6.peg.625 and 411467.6.peg.626)
   MetaNetX MNXR66728

5. L-alanyl-L-glutamine transport via ABC system (ALAGLNabc)
   L-alanyl-L-glutamine [extracellular] + ATP [cytoplasm] + H2O [cytoplasm] → ADP [cytoplasm] + L-alanyl-L-glutamine [cytoplasm] + H+ [cytoplasm] + phosphate [cytoplasm]
   Genes: (411467.6.peg.2848 and 411467.6.peg.2849 and 411467.6.peg.2850 and 411467.6.peg.2851) or (411467.6.peg.624 and 411467.6.peg.625 and 411467.6.peg.626)
   MetaNetX MNXR66733

6. L-alanyl-L-glutamate transport via ABC system (ALAGLUabc)
   L-alanyl-L-glutamate [extracellular] + ATP [cytoplasm] + H2O [cytoplasm] → ADP [cytoplasm] + L-alanyl-L-glutamate [cytoplasm] + H+ [cytoplasm] + phosphate [cytoplasm]
   Genes: (411467.6.peg.2848 and 411467.6.peg.2849 and 411467.6.peg.2850 and 411467.6.peg.2851) or (411467.6.peg.624 and 411467.6.peg.625 and 411467.6.peg.626)
   MetaNetX MNXR27782

7. L-alanylglycine transport via ABC system (ALAGLYabc)
   L-alanylglycine [extracellular] + ATP [cytoplasm] + H2O [cytoplasm] → ADP [cytoplasm] + L-alanylglycine [cytoplasm] + H+ [cytoplasm] + phosphate [cytoplasm]
   Genes: (411467.6.peg.2848 and 411467.6.peg.2849 and 411467.6.peg.2850 and 411467.6.peg.2851) or (411467.6.peg.624 and 411467.6.peg.625 and 411467.6.peg.626)
   MetaNetX MNXR66734

8. L-alanyl-L-histidine transport via ABC system (ALAHISabc)
   L-alanyl-L-histidine [extracellular] + ATP [cytoplasm] + H2O [cytoplasm] → ADP [cytoplasm] + L-alanyl-L-histidine [cytoplasm] + H+ [cytoplasm] + phosphate [cytoplasm]
   Genes: (411467.6.peg.2848 and 411467.6.peg.2849 and 411467.6.peg.2850 and 411467.6.peg.2851) or (411467.6.peg.624 and 411467.6.peg.625 and 411467.6.peg.626)
   MetaNetX MNXR66735

9. L-alanyl-L-leucine transport via ABC system (ALALEUabc)
   L-alanyl-L-leucine [extracellular] + ATP [cytoplasm] + H2O [cytoplasm] → ADP [cytoplasm] + L-alanyl-L-leucine [cytoplasm] + H+ [cytoplasm] + phosphate [cytoplasm]
   Genes: (411467.6.peg.2848 and 411467.6.peg.2849 and 411467.6.peg.2850 and 411467.6.peg.2851) or (411467.6.peg.624 and 411467.6.peg.625 and 411467.6.peg.626)
   MetaNetX MNXR66736

10. L-alanyl-L-threonine transport via ABC system (ALATHRabc)
   L-alanyl-L-threonine [extracellular] + ATP [cytoplasm] + H2O [cytoplasm] → ADP [cytoplasm] + L-alanyl-L-threonine [cytoplasm] + H+ [cytoplasm] + phosphate [cytoplasm]
   Genes: (411467.6.peg.2848 and 411467.6.peg.2849 and 411467.6.peg.2850 and 411467.6.peg.2851) or (411467.6.peg.624 and 411467.6.peg.625 and 411467.6.peg.626)
   MetaNetX MNXR79909

11. L-Alanine Reversible Transport via Proton Symport (ALAt2r)
   L-alanine [extracellular] + H+ [extracellular] ⇌ L-alanine [cytoplasm] + H+ [cytoplasm]
   Genes: 411467.6.peg.3225
   MetaNetX MNXR95704

12. Allatoin transport in via proton symport (ALLTNt2r)
   Allantoin [extracellular] + H+ [extracellular] ⇌ Allantoin [cytoplasm] + H+ [cytoplasm]
   Genes: 411467.6.peg.1065 or 411467.6.peg.1113 or 411467.6.peg.3104
   MetaNetX MNXR81660

13. L-arabinose transport via ABC system (ARBabc), EC 3.6.3.17
   L-arabinose [extracellular] + ATP [cytoplasm] + H2O [cytoplasm] → ADP [cytoplasm] + L-arabinose [cytoplasm] + H+ [cytoplasm] + phosphate [cytoplasm]
   Genes: 411467.6.peg.44
   MetaNetX MNXR774

14. Biotin transport via ABC system (BTNabc)
   ATP [cytoplasm] + Biotin [extracellular] + H2O [cytoplasm] → ADP [cytoplasm] + Biotin [cytoplasm] + H+ [cytoplasm] + phosphate [cytoplasm]
   Genes: 411467.6.416_16.peg
   MetaNetX MNXR27598

15. butanesulfonate transport via ABC system (BUTSO3abc)
   ATP [cytoplasm] + butanesulfonate [extracellular] + H2O [cytoplasm] → ADP [cytoplasm] + butanesulfonate [cytoplasm] + H+ [cytoplasm] + phosphate [cytoplasm]
   Genes: 411467.6.peg.1002
   MetaNetX MNXR55116

16. calcium transport via ABC system (CA2abc), EC 3.6.3, 3.6.3.8
   ATP [cytoplasm] + calcium(2+) [extracellular] + H2O [cytoplasm] → ADP [cytoplasm] + calcium(2+) [cytoplasm] + H+ [cytoplasm] + phosphate [cytoplasm]
   MetaNetX MNXR1035

17. Cob(1)alamin transport via ABC system (CBL1abc), EC 3.6.3.33
   ATP [cytoplasm] + Cob(I)alamin [extracellular] + H2O [cytoplasm] → ADP [cytoplasm] + Cob(I)alamin [cytoplasm] + H+ [cytoplasm] + phosphate [cytoplasm]
   Genes: (411467.6.peg.1011 and 411467.6.peg.878 and 411467.6.peg.880) or (411467.6.peg.2163 and 411467.6.peg.878 and 411467.6.peg.879 and 411467.6.peg.880)
   MetaNetX MNXR81871

18. Cob(II)alamin transport via ABC system (CBL2abc)
   ATP [cytoplasm] + Cob(II)alamin [extracellular] + H2O [cytoplasm] → ADP [cytoplasm] + Cob(II)alamin [cytoplasm] + H+ [cytoplasm] + phosphate [cytoplasm]
   Genes: (411467.6.peg.1011 and 411467.6.peg.878 and 411467.6.peg.880) or (411467.6.peg.2163 and 411467.6.peg.878 and 411467.6.peg.879 and 411467.6.peg.880)
   MetaNetX MNXR79901

19. cadmium transport out via ABC system (CD2abc1), EC 3.6.3.3, 3.6.3.46
   ATP [cytoplasm] + Cadmium [cytoplasm] + H2O [cytoplasm] → ADP [cytoplasm] + Cadmium [extracellular] + H+ [cytoplasm] + phosphate [cytoplasm]
   Genes: (411467.6.peg.1377 and 411467.6.peg.1378) or 411467.6.peg.2955 or 411467.6.peg.3578 or 411467.6.peg.715 or 411467.6.peg.996
   MetaNetX MNXR19981

20. cellobiose transport via PEPPyr PTS (CELBpts)
   cellobiose [extracellular] + Phosphoenolpyruvate [cytoplasm] → 6-Phospho-beta-D-glucosyl-(1,4)-D-glucose [cytoplasm] + Pyruvate [cytoplasm]
   Genes: 411467.6.peg.2462 and 411467.6.peg.754 and 411467.6.peg.755
   MetaNetX MNXR66727

21. L-cysteinylglycine transport via ABC system (CGLYabc)
   ATP [cytoplasm] + L-cysteinylglycine [extracellular] + H2O [cytoplasm] → ADP [cytoplasm] + L-cysteinylglycine [cytoplasm] + H+ [cytoplasm] + phosphate [cytoplasm]
   Genes: (411467.6.peg.2848 and 411467.6.peg.2849 and 411467.6.peg.2850 and 411467.6.peg.2851) or (411467.6.peg.624 and 411467.6.peg.625 and 411467.6.peg.626)
   MetaNetX MNXR1130

22. CO2 Transporter via Diffusion (CO2t)
   CO2 [extracellular] ⇌ CO2 [cytoplasm]
   MetaNetX MNXR96810

23. cobalt transport in/out via permease (no H+) (COBALTt5)
   Co2+ [cytoplasm] ⇌ Co2+ [extracellular]
   Genes: 411467.6.peg.3327
   MetaNetX MNXR82021

24. chromate transport out via proton antiport (CRO4t3)
   chromate [cytoplasm] + H+ [extracellular] ⇌ chromate [extracellular] + H+ [cytoplasm]
   Genes: 411467.6.peg.104 or 411467.6.peg.482 or (411467.6.peg.985 and 411467.6.peg.986)
   MetaNetX MNXR79905

25. cytosine transport in via proton symport (CSNt2)
   cytosine [extracellular] + H+ [extracellular] → cytosine [cytoplasm] + H+ [cytoplasm]
   Genes: 411467.6.peg.1065 or 411467.6.peg.1113 or 411467.6.peg.3104

26. 2-dehydro-3-deoxy-D-gluconate transport via proton symport, reversible (DDGLCNt2r)
   2-Dehydro-3-deoxy-D-gluconate [extracellular] + H+ [extracellular] ⇌ 2-Dehydro-3-deoxy-D-gluconate [cytoplasm] + H+ [cytoplasm]
   Genes: 411467.6.peg.3227
   MetaNetX MNXR1483

27. Gemcitabine (2,2-difluorodeoxycytidine) Purine nucleoside ABC transporter (DFDCYTDabc)
   ATP [cytoplasm] + Gemcitabine [extracellular] + H2O [cytoplasm] → ADP [cytoplasm] + Gemcitabine [cytoplasm] + H+ [cytoplasm] + phosphate [cytoplasm]

28. 2,2-Difluorodeoxyuridine export (DFDURIte)
   2,2-Difluorodeoxyuridine [cytoplasm] → 2,2-Difluorodeoxyuridine [extracellular]

29. Deoxyribose transport via ABC system (DRIBabc)
   ATP [cytoplasm] + 2-deoxy-D-ribose [extracellular] + H2O [cytoplasm] → ADP [cytoplasm] + 2-deoxy-D-ribose [cytoplasm] + H+ [cytoplasm] + phosphate [cytoplasm]
   Genes: 411467.6.peg.1029
   MetaNetX MNXR53371

30. Ethanolamine transport in via proton symport (ETHAt2)
   Ethanolamine [extracellular] + H+ [extracellular] → Ethanolamine [cytoplasm] + H+ [cytoplasm]
   Genes: 411467.6.peg.1244 or 411467.6.peg.61
   MetaNetX MNXR1925

31. ethanesulfonate transport via ABC system (ETHSO3abc)
   ATP [cytoplasm] + ethanesulfonate [extracellular] + H2O [cytoplasm] → ADP [cytoplasm] + ethanesulfonate [cytoplasm] + H+ [cytoplasm] + phosphate [cytoplasm]
   Genes: 411467.6.peg.1002
   MetaNetX MNXR68817

32. ethanol reversible transport via proton symport (ETOHt2r)
   Ethanol [extracellular] + H+ [extracellular] ⇌ Ethanol [cytoplasm] + H+ [cytoplasm]

33. iron (II) transport via ABC system (FE2abc)
   ATP [cytoplasm] + Fe2+ [extracellular] + H2O [cytoplasm] → ADP [cytoplasm] + Fe2+ [cytoplasm] + H+ [cytoplasm] + phosphate [cytoplasm]
   Genes: 411467.6.peg.1758 or 411467.6.peg.2700 or 411467.6.peg.3337 or 411467.6.peg.994
   MetaNetX MNXR2211

34. iron (III) transport via ABC system (FE3abc), EC 3.6.3.30
   ATP [cytoplasm] + Fe3+ [extracellular] + H2O [cytoplasm] → ADP [cytoplasm] + Fe3+ [cytoplasm] + H+ [cytoplasm] + phosphate [cytoplasm]
   MetaNetX MNXR2227

35. Ferrichrome transport via ABC module (FECRMabc)
   ATP [cytoplasm] + Ferrichrome [extracellular] + H2O [cytoplasm] → ADP [cytoplasm] + Ferrichrome [cytoplasm] + H+ [cytoplasm] + phosphate [cytoplasm]
   Genes: 411467.6.peg.3579 and 411467.6.peg.3581
   MetaNetX MNXR2233

36. Folate Transport by ABCa11 (FOLABCCte)
   ATP [cytoplasm] + Folate [cytoplasm] + H2O [cytoplasm] → ADP [cytoplasm] + Folate [extracellular] + H+ [cytoplasm] + phosphate [cytoplasm]
   Genes: 411467.6.1820_27.peg or 411467.6.1821_27.peg or 411467.6.1822_26.peg or 411467.6.1847_25.peg

37. formate transport via diffusion (FORt)
   Formate [extracellular] ⇌ Formate [cytoplasm]

38. D-fructose transport via PEP:Pyr PTS (FRUpts)
   D-Fructose [extracellular] + Phosphoenolpyruvate [cytoplasm] → D-Fructose 1-phosphate [cytoplasm] + Pyruvate [cytoplasm]
   Genes: (411467.6.peg.1740 and 411467.6.peg.1741) or (411467.6.peg.1740 and 411467.6.peg.1741) or (411467.6.peg.1740 and 411467.6.peg.1741)
   MetaNetX MNXR82881

39. fumarate irreversible transport via symport (FUMt2)
   Fumarate [extracellular] + H+ [extracellular] → Fumarate [cytoplasm] + H+ [cytoplasm]

40. D-galactose transport via ABC system (GALabc), EC 3.6.3.17
   ATP [cytoplasm] + D-Galactose [extracellular] + H2O [cytoplasm] → ADP [cytoplasm] + D-Galactose [cytoplasm] + H+ [cytoplasm] + phosphate [cytoplasm]
   Genes: (411467.6.peg.733 and 411467.6.peg.737 and 411467.6.peg.738) or (411467.6.peg.737 and 411467.6.peg.738 and 411467.6.peg.739)
   MetaNetX MNXR50923

41. Galactose Transport (Uniport) (GALt1r)
   D-Galactose [extracellular] ⇌ D-Galactose [cytoplasm]
   MetaNetX MNXR100025

42. D-glucose transport via ABC system (GLCabc), EC 3.6.3.17
   ATP [cytoplasm] + D-glucose [extracellular] + H2O [cytoplasm] → ADP [cytoplasm] + D-glucose [cytoplasm] + H+ [cytoplasm] + phosphate [cytoplasm]
   Genes: 411467.6.peg.44
   MetaNetX MNXR93922

43. D-glucose transport via PEP:Pyr PTS (GLCpts)
   D-glucose [extracellular] + Phosphoenolpyruvate [cytoplasm] → D-Glucose 6-phosphate [cytoplasm] + Pyruvate [cytoplasm]
   Genes: 411467.6.peg.1150 or 411467.6.peg.1150 or 411467.6.peg.53
   MetaNetX MNXR93928

44. L-glutamate transport via ABC system (GLUabc), EC 3.6.3.21
   ATP [cytoplasm] + L-glutamate [extracellular] + H2O [cytoplasm] → ADP [cytoplasm] + L-glutamate [cytoplasm] + H+ [cytoplasm] + phosphate [cytoplasm]
   Genes: 411467.6.peg.1098
   MetaNetX MNXR39726

45. Glycyl-L-asparagine transport via ABC system (GLYASNabc)
   ATP [cytoplasm] + Glycyl-L-asparagine [extracellular] + H2O [cytoplasm] → ADP [cytoplasm] + Glycyl-L-asparagine [cytoplasm] + H+ [cytoplasm] + phosphate [cytoplasm]
   Genes: (411467.6.peg.2848 and 411467.6.peg.2849 and 411467.6.peg.2850 and 411467.6.peg.2851) or (411467.6.peg.624 and 411467.6.peg.625 and 411467.6.peg.626)
   MetaNetX MNXR66738

46. Glycyl-L-aspartate transport via ABC system (GLYASPabc)
   ATP [cytoplasm] + Glycyl-L-aspartate [extracellular] + H2O [cytoplasm] → ADP [cytoplasm] + Glycyl-L-aspartate [cytoplasm] + H+ [cytoplasm] + phosphate [cytoplasm]
   Genes: (411467.6.peg.2848 and 411467.6.peg.2849 and 411467.6.peg.2850 and 411467.6.peg.2851) or (411467.6.peg.624 and 411467.6.peg.625 and 411467.6.peg.626)
   MetaNetX MNXR66732

47. Gly-Cys ABC transporter (GLYCYSabc)
   ATP [cytoplasm] + Gly-Cys [extracellular] + H2O [cytoplasm] → ADP [cytoplasm] + Gly-Cys [cytoplasm] + H+ [cytoplasm] + phosphate [cytoplasm]
   Genes: (411467.6.peg.2848 and 411467.6.peg.2849 and 411467.6.peg.2850 and 411467.6.peg.2851) or (411467.6.peg.624 and 411467.6.peg.625 and 411467.6.peg.626)
   MetaNetX MNXR29608

48. Glycyl-L-glutamine transport via ABC system (GLYGLNabc)
   ATP [cytoplasm] + Glycyl-L-glutamine [extracellular] + H2O [cytoplasm] → ADP [cytoplasm] + Glycyl-L-glutamine [cytoplasm] + H+ [cytoplasm] + phosphate [cytoplasm]
   Genes: (411467.6.peg.2848 and 411467.6.peg.2849 and 411467.6.peg.2850 and 411467.6.peg.2851) or (411467.6.peg.624 and 411467.6.peg.625 and 411467.6.peg.626)
   MetaNetX MNXR66739

49. Glycyl-L-glutamate transport via ABC system (GLYGLUabc)
   ATP [cytoplasm] + Glycyl-L-glutamate [extracellular] + H2O [cytoplasm] → ADP [cytoplasm] + Glycyl-L-glutamate [cytoplasm] + H+ [cytoplasm] + phosphate [cytoplasm]
   Genes: (411467.6.peg.2848 and 411467.6.peg.2849 and 411467.6.peg.2850 and 411467.6.peg.2851) or (411467.6.peg.624 and 411467.6.peg.625 and 411467.6.peg.626)
   MetaNetX MNXR66729

50. Transport of Glycylleucine by the Apical Pept1 Amino Acid Transporters (GLYLEUPEPT1tc)
   Glycylleucine [extracellular] + H+ [extracellular] → Glycylleucine [cytoplasm] + H+ [cytoplasm]
   Genes: (411467.6.peg.2848 and 411467.6.peg.2849 and 411467.6.peg.2850 and 411467.6.peg.2851) or (411467.6.peg.624 and 411467.6.peg.625 and 411467.6.peg.626)
   MetaNetX MNXR100350

51. Glycyl-L-methionine transport via ABC system (GLYMETabc)
   ATP [cytoplasm] + Glycyl-L-methionine [extracellular] + H2O [cytoplasm] → ADP [cytoplasm] + Glycyl-L-methionine [cytoplasm] + H+ [cytoplasm] + phosphate [cytoplasm]
   Genes: (411467.6.peg.2848 and 411467.6.peg.2849 and 411467.6.peg.2850 and 411467.6.peg.2851) or (411467.6.peg.624 and 411467.6.peg.625 and 411467.6.peg.626)
   MetaNetX MNXR66730

52. Glycyl-L-phenylalanine transport via ABC system (GLYPHEabc)
   ATP [cytoplasm] + Glycylphenylalanine [extracellular] + H2O [cytoplasm] → ADP [cytoplasm] + Glycylphenylalanine [cytoplasm] + H+ [cytoplasm] + phosphate [cytoplasm]
   Genes: (411467.6.peg.2848 and 411467.6.peg.2849 and 411467.6.peg.2850 and 411467.6.peg.2851) or (411467.6.peg.624 and 411467.6.peg.625 and 411467.6.peg.626)
   MetaNetX MNXR29610

53. Glycyl-L-proline transport via ABC system (GLYPROabc)
   ATP [cytoplasm] + Glycylproline [extracellular] + H2O [cytoplasm] → ADP [cytoplasm] + Glycylproline [cytoplasm] + H+ [cytoplasm] + phosphate [cytoplasm]
   Genes: (411467.6.peg.2848 and 411467.6.peg.2849 and 411467.6.peg.2850 and 411467.6.peg.2851) or (411467.6.peg.624 and 411467.6.peg.625 and 411467.6.peg.626)
   MetaNetX MNXR27780

54. Glycyl-L-tyrosine transport via ABC system (GLYTYRabc)
   ATP [cytoplasm] + Glycyl-L-tyrosine [extracellular] + H2O [cytoplasm] → ADP [cytoplasm] + Glycyl-L-tyrosine [cytoplasm] + H+ [cytoplasm] + phosphate [cytoplasm]
   Genes: (411467.6.peg.2848 and 411467.6.peg.2849 and 411467.6.peg.2850 and 411467.6.peg.2851) or (411467.6.peg.624 and 411467.6.peg.625 and 411467.6.peg.626)
   MetaNetX MNXR29611

55. glycine transport in via proton symport (GLYt2)
   Glycine [extracellular] + H+ [extracellular] → Glycine [cytoplasm] + H+ [cytoplasm]
   Genes: 411467.6.peg.3225

56. glycine reversible transport via sodium symport (GLYt4r)
   Glycine [extracellular] + Sodium [extracellular] ⇌ Glycine [cytoplasm] + Sodium [cytoplasm]
   Genes: 411467.6.peg.942
   MetaNetX MNXR2779

57. H2O Transport via Diffusion (H2Ot)
   H2O [extracellular] ⇌ H2O [cytoplasm]
   MetaNetX MNXR98641

58. hexanesulfonate transport via ABC system (HEXSabc)
   ATP [cytoplasm] + H2O [cytoplasm] + hexanesulfonate [extracellular] → ADP [cytoplasm] + H+ [cytoplasm] + hexanesulfonate [cytoplasm] + phosphate [cytoplasm]
   Genes: 411467.6.peg.1002
   MetaNetX MNXR79916

59. Mercury (Hg+2) ABC transporter (HG2abc)
   ATP [cytoplasm] + H2O [cytoplasm] + Hg2+ [cytoplasm] → ADP [cytoplasm] + H+ [cytoplasm] + Hg2+ [extracellular] + phosphate [cytoplasm]
   Genes: (411467.6.peg.1377 and 411467.6.peg.1378) or 411467.6.peg.2955 or 411467.6.peg.3578 or 411467.6.peg.715 or 411467.6.peg.996
   MetaNetX MNXR2956

60. Hydroxymethylpyrimidine transport via ABC (HMPyrABC)
   4-Amino-5-hydroxymethyl-2-methylpyrimidine [extracellular] + ATP [cytoplasm] + H2O [cytoplasm] → 4-Amino-5-hydroxymethyl-2-methylpyrimidine [cytoplasm] + ADP [cytoplasm] + H+ [cytoplasm] + phosphate [cytoplasm]
   Genes: 411467.6.1304_28.peg or 411467.6.1305_29.peg or 411467.6.1306_26.peg or 411467.6.1313_29.peg or 411467.6.1314_29.peg

61. Hypoxanthine Transport (HYXNt)
   Hypoxanthine [extracellular] ⇌ Hypoxanthine [cytoplasm]
   Genes: 411467.6.peg.1923
   MetaNetX MNXR100749

62. L-isoleucine transport via ABC system (ILEabc)
   ATP [cytoplasm] + H2O [cytoplasm] + L-isoleucine [extracellular] → ADP [cytoplasm] + H+ [cytoplasm] + L-isoleucine [cytoplasm] + phosphate [cytoplasm]
   Genes: 411467.6.465_24.peg or 411467.6.466_25.peg or 411467.6.467_26.peg or 411467.6.468_23.peg or 411467.6.469_22.peg
   MetaNetX MNXR3094

63. L-isoleucine reversible transport via proton symport (ILEt2r)
   H+ [extracellular] + L-isoleucine [extracellular] ⇌ H+ [cytoplasm] + L-isoleucine [cytoplasm]
   Genes: 411467.6.peg.2091
   MetaNetX MNXR3095

64. Transport of L-Isoleucine  via Sodium Symport (ILEt4)
   L-isoleucine [extracellular] + Sodium [extracellular] → L-isoleucine [cytoplasm] + Sodium [cytoplasm]
   Genes: 411467.6.2091_27.peg
   MetaNetX MNXR100823

65. isethionate transport via ABC system (ISETACabc)
   ATP [cytoplasm] + H2O [cytoplasm] + Isethionic acid [extracellular] → ADP [cytoplasm] + H+ [cytoplasm] + Isethionic acid [cytoplasm] + phosphate [cytoplasm]
   Genes: 411467.6.peg.1002
   MetaNetX MNXR3136

66. Lactulose transport via proton symport (LACTLt)
   H+ [extracellular] + Lactulose [extracellular] ⇌ H+ [cytoplasm] + Lactulose [cytoplasm]

67. lactose transport via ABC system (import) (LCTSabc)
   ATP [cytoplasm] + H2O [cytoplasm] + Lactose [extracellular] → ADP [cytoplasm] + H+ [cytoplasm] + Lactose [cytoplasm] + phosphate [cytoplasm]
   MetaNetX MNXR3207

68. L-cysteate transport via ABC system (LCYSTabc)
   L-cysteate(1-) [extracellular] + ATP [cytoplasm] + H2O [cytoplasm] → L-cysteate(1-) [cytoplasm] + ADP [cytoplasm] + H+ [cytoplasm] + phosphate [cytoplasm]
   Genes: 411467.6.peg.1002
   MetaNetX MNXR27800

69. L-leucine transport via ABC system (LEUabc)
   ATP [cytoplasm] + H2O [cytoplasm] + L-leucine [extracellular] → ADP [cytoplasm] + H+ [cytoplasm] + L-leucine [cytoplasm] + phosphate [cytoplasm]
   Genes: 411467.6.465_24.peg or 411467.6.466_25.peg or 411467.6.467_26.peg or 411467.6.468_23.peg or 411467.6.469_22.peg
   MetaNetX MNXR3222

70. L-leucine reversible transport via proton symport (LEUt2r)
   H+ [extracellular] + L-leucine [extracellular] ⇌ H+ [cytoplasm] + L-leucine [cytoplasm]
   Genes: 411467.6.peg.2091
   MetaNetX MNXR3223

71. Transport of L-Leucine via Sodium Symport (LEUt4)
   L-leucine [extracellular] + Sodium [extracellular] → L-leucine [cytoplasm] + Sodium [cytoplasm]
   Genes: 411467.6.2091_27.peg
   MetaNetX MNXR101056

72. L-lysine transport via ABC system (LYSabc), EC 3.6.3.21
   ATP [cytoplasm] + H2O [cytoplasm] + L-lysine [extracellular] → ADP [cytoplasm] + H+ [cytoplasm] + L-lysine [cytoplasm] + phosphate [cytoplasm]
   Genes: 411467.6.196_26.peg
   MetaNetX MNXR3354

73. maltose transport via ABC system (MALTabc), EC 3.6.3.19
   ATP [cytoplasm] + H2O [cytoplasm] + Maltose [extracellular] → ADP [cytoplasm] + H+ [cytoplasm] + Maltose [cytoplasm] + phosphate [cytoplasm]
   Genes: 411467.6.peg.44
   MetaNetX MNXR3403

74. maltose transport via PEP:Pyr PTS (MALTpts)
   Maltose [extracellular] + Phosphoenolpyruvate [cytoplasm] → Maltose 6-phosphate [cytoplasm] + Pyruvate [cytoplasm]
   Genes: 411467.6.peg.53
   MetaNetX MNXR3404

75. mannose transport via ABC transporter (MANabc)
   ATP [cytoplasm] + H2O [cytoplasm] + D-Mannose [extracellular] → ADP [cytoplasm] + H+ [cytoplasm] + D-Mannose [cytoplasm] + phosphate [cytoplasm]

76. D-mannose transport via PEP:Pyr PTS (MANpts)
   D-Mannose [extracellular] + Phosphoenolpyruvate [cytoplasm] → D-Mannose 6-phosphate [cytoplasm] + Pyruvate [cytoplasm]
   Genes: 411467.6.peg.2715 and 411467.6.peg.2716 and 411467.6.peg.2718
   MetaNetX MNXR3429

77. L-methionyl-L-alanine transport via ABC system (METALAabc)
   ATP [cytoplasm] + H2O [cytoplasm] + L-methionyl-L-alanine [extracellular] → ADP [cytoplasm] + H+ [cytoplasm] + L-methionyl-L-alanine [cytoplasm] + phosphate [cytoplasm]
   Genes: (411467.6.peg.2848 and 411467.6.peg.2849 and 411467.6.peg.2850 and 411467.6.peg.2851) or (411467.6.peg.624 and 411467.6.peg.625 and 411467.6.peg.626)
   MetaNetX MNXR79907

78. D-methionine transport via ABC system (METDabc)
   ATP [cytoplasm] + H2O [cytoplasm] + D-Methionine [extracellular] → ADP [cytoplasm] + H+ [cytoplasm] + D-Methionine [cytoplasm] + phosphate [cytoplasm]
   Genes: 411467.6.peg.2167 and 411467.6.peg.2168
   MetaNetX MNXR3489

79. L-methionine S-oxide transport via ABC system (METSOX1abc)
   ATP [cytoplasm] + H2O [cytoplasm] + L-Methionine Sulfoxide [extracellular] → ADP [cytoplasm] + H+ [cytoplasm] + L-Methionine Sulfoxide [cytoplasm] + phosphate [cytoplasm]
   Genes: 411467.6.peg.2167 and 411467.6.peg.2168
   MetaNetX MNXR3496

80. L-methionine R-oxide transport via ABC system (METSOX2abc)
   ATP [cytoplasm] + H2O [cytoplasm] + L-methionine-R-sulfoxide [extracellular] → ADP [cytoplasm] + H+ [cytoplasm] + L-methionine-R-sulfoxide [cytoplasm] + phosphate [cytoplasm]
   Genes: 411467.6.peg.2167 and 411467.6.peg.2168
   MetaNetX MNXR27805

81. L-methionine transport via ABC system (METabc)
   ATP [cytoplasm] + H2O [cytoplasm] + L-methionine [extracellular] → ADP [cytoplasm] + H+ [cytoplasm] + L-methionine [cytoplasm] + phosphate [cytoplasm]
   Genes: 411467.6.2167_25.peg or 411467.6.2168_24.peg or 411467.6.2169_23.peg or 411467.6.2780_23.peg or 411467.6.703_23.peg or 411467.6.743_23.peg
   MetaNetX MNXR3503

82. manganese transport via ABC system (MNabc), EC 3.6.3.35
   ATP [cytoplasm] + H2O [cytoplasm] + Mn2+ [extracellular] → ADP [cytoplasm] + H+ [cytoplasm] + Mn2+ [cytoplasm] + phosphate [cytoplasm]
   MetaNetX MNXR19986

83. MOPS transport via ABC system (MOPSabc)
   ATP [cytoplasm] + H2O [cytoplasm] + 3-(n-Morpholino)Propanesulfonic Acid [extracellular] → ADP [cytoplasm] + H+ [cytoplasm] + 3-(n-Morpholino)Propanesulfonic Acid [cytoplasm] + phosphate [cytoplasm]
   Genes: 411467.6.peg.1002
   MetaNetX MNXR79918

84. methanesulfonate transport via ABC system (periplasm) (MSO3abc)
   ATP [cytoplasm] + H2O [cytoplasm] + methanesulfonate [extracellular] → ADP [cytoplasm] + H+ [cytoplasm] + methanesulfonate [cytoplasm] + phosphate [cytoplasm]
   Genes: 411467.6.peg.1002
   MetaNetX MNXR3635

85. Sodium Proton Antiporter (H:Na Is 1:1) (NAt3_1)
   H+ [extracellular] + Sodium [cytoplasm] ⇌ H+ [cytoplasm] + Sodium [extracellular]
   Genes: 411467.6.peg.196 or 411467.6.peg.196
   MetaNetX MNXR101803

86. Transport of Ammonium ion (NH4tb), EC 3.2.1.18
   Ammonium [extracellular] ⇌ Ammonium [cytoplasm]
   MetaNetX MNXR82602

87. NMN permease (NMNP)
   NMN [extracellular] → NMN [cytoplasm]
   MetaNetX MNXR3830

88. O2 Transport (Diffusion) (O2t)
   O2 [extracellular] ⇌ O2 [cytoplasm]
   MetaNetX MNXR102090

89. Lead (Pb+2) ABC transporter (PBt)
   ATP [cytoplasm] + H2O [cytoplasm] + Lead [cytoplasm] → ADP [cytoplasm] + H+ [cytoplasm] + Lead [extracellular] + phosphate [cytoplasm]
   Genes: (411467.6.peg.1377 and 411467.6.peg.1378) or 411467.6.peg.2955 or 411467.6.peg.3578 or 411467.6.peg.715 or 411467.6.peg.996
   MetaNetX MNXR94339

90. phosphate transport via ABC system (PIabc), EC 3.6.3.27
   ATP [cytoplasm] + H2O [cytoplasm] + phosphate [extracellular] → ADP [cytoplasm] + H+ [cytoplasm] + 2 phosphate [cytoplasm]
   Genes: 411467.6.peg.215 and 411467.6.peg.216 and 411467.6.peg.217 and 411467.6.peg.218
   MetaNetX MNXR4293

91. PIt6b irreversible (PIt6bi)
   H+ [extracellular] + phosphate [extracellular] → H+ [cytoplasm] + phosphate [cytoplasm]
   Genes: 411467.6.peg.3282

92. PIt7ir
   3 Sodium [extracellular] + phosphate [extracellular] → 3 Sodium [cytoplasm] + phosphate [cytoplasm]
   Genes: 411467.6.peg.2080 or 411467.6.peg.3298

93. Pantothenate transport via ECF transporter (PNTOabc)
   ATP [cytoplasm] + H2O [cytoplasm] + (R)-Pantothenate [extracellular] → ADP [cytoplasm] + H+ [cytoplasm] + phosphate [cytoplasm] + (R)-Pantothenate [cytoplasm]
   Genes: 411467.6.1573.peg or 411467.6.2925.peg

94. Diphosphate export via proton symport (PPIt2e)
   H+ [cytoplasm] + Diphosphate [cytoplasm] → H+ [extracellular] + Diphosphate [extracellular]
   Genes: 411467.6.peg.3282
   MetaNetX MNXR29077

95. Putrescine-ABC transport (PTRCabc), EC 3.6.3.31
   ATP [cytoplasm] + H2O [cytoplasm] + Putrescine [extracellular] → ADP [cytoplasm] + H+ [cytoplasm] + phosphate [cytoplasm] + Putrescine [cytoplasm]
   Genes: 411467.6.peg.1674 and 411467.6.peg.1675 and 411467.6.peg.1676 and 411467.6.peg.1677
   MetaNetX MNXR29076

96. Transport of Pyridoxal (PYDXtr)
   Pyridoxal [extracellular] ⇌ Pyridoxal [cytoplasm]
   MetaNetX MNXR103370

97. riboflavin transport in via proton symport reversible (RIBFLVt2r)
   H+ [extracellular] + Riboflavin [extracellular] ⇌ H+ [cytoplasm] + Riboflavin [cytoplasm]
   Genes: 411467.6.peg.1366 or 411467.6.peg.2864 or 411467.6.peg.637
   MetaNetX MNXR4624

98. Riboflavin Transport (ATP Dependent) (RIBFLVt3)
   ATP [cytoplasm] + H2O [cytoplasm] + Riboflavin [extracellular] → ADP [cytoplasm] + H+ [cytoplasm] + phosphate [cytoplasm] + Riboflavin [cytoplasm]
   Genes: 411467.6."1366.peg or 411467.6.2864.peg or 411467.6.637".peg
   MetaNetX MNXR104031

99. sulfate transport in via proton symport (SO4t2)
   H+ [extracellular] + sulfate [extracellular] ⇌ H+ [cytoplasm] + sulfate [cytoplasm]
   MetaNetX MNXR4870

100. spermidine transport via ABC system (SPMDabc), EC 3.6.3.31
   ATP [cytoplasm] + H2O [cytoplasm] + Spermidine [extracellular] → ADP [cytoplasm] + H+ [cytoplasm] + phosphate [cytoplasm] + Spermidine [cytoplasm]
   Genes: 411467.6.peg.1674 and 411467.6.peg.1675 and 411467.6.peg.1676 and 411467.6.peg.1677
   MetaNetX MNXR29075

101. succinate transport via proton symport (SUCCt2r)
   H+ [extracellular] + Succinate [extracellular] ⇌ H+ [cytoplasm] + Succinate [cytoplasm]
   MetaNetX MNXR4949

102. sucrose transport in via proton symport (SUCRt2)
   H+ [extracellular] + Sucrose [extracellular] → H+ [cytoplasm] + Sucrose [cytoplasm]
   MetaNetX MNXR4961

103. sulfoacetate transport via ABC system (SULFACabc)
   ATP [cytoplasm] + H2O [cytoplasm] + sulfoacetate [extracellular] → ADP [cytoplasm] + H+ [cytoplasm] + phosphate [cytoplasm] + sulfoacetate [cytoplasm]
   Genes: 411467.6.peg.1002
   MetaNetX MNXR4964

104. taurine transport via ABC system (TAURabc), EC 3.6.3.36
   ATP [cytoplasm] + H2O [cytoplasm] + Taurine [extracellular] → ADP [cytoplasm] + H+ [cytoplasm] + phosphate [cytoplasm] + Taurine [cytoplasm]
   Genes: (411467.6.peg.1001 and 411467.6.peg.1002) or 411467.6.peg.1332 or 411467.6.peg.2375
   MetaNetX MNXR4988

105. thiamine transport via ABC system (THMabc)
   ATP [cytoplasm] + H2O [cytoplasm] + Thiamin [extracellular] → ADP [cytoplasm] + H+ [cytoplasm] + phosphate [cytoplasm] + Thiamin [cytoplasm]
   Genes: 411467.6.385.peg
   MetaNetX MNXR5051

106. Thiamine Transport in via Proton Antiport (THMt3)
   H+ [cytoplasm] + Thiamin [extracellular] ⇌ H+ [extracellular] + Thiamin [cytoplasm]
   Genes: 411467.6.peg.1065 or 411467.6.peg.1113 or 411467.6.peg.3104
   MetaNetX MNXR104829

107. trehalose transport via PEP:Pyr PTS (TREpts), EC 2.7.1.69
   Phosphoenolpyruvate [cytoplasm] + Trehalose [extracellular] → Pyruvate [cytoplasm] + alpha,alpha-Trehalose 6-phosphate [cytoplasm]
   Genes: 411467.6.peg.869
   MetaNetX MNXR5126

108. L-tryptophan transport in via ABC transporter (TRPabc)
   ATP [cytoplasm] + H2O [cytoplasm] + L-tryptophan [extracellular] → ADP [cytoplasm] + H+ [cytoplasm] + phosphate [cytoplasm] + L-tryptophan [cytoplasm]
   Genes: 411467.6.2655_16.peg or 411467.6.2656_15.peg or 411467.6.2657_14.peg

109. uracil transport in via proton symport (URAt2)
   H+ [extracellular] + uracil [extracellular] → H+ [cytoplasm] + uracil [cytoplasm]
   Genes: 411467.6.peg.1065 or 411467.6.peg.1113 or 411467.6.peg.3104 or 411467.6.peg.3301

110. L-valine transport via ABC system (VALabc)
   ATP [cytoplasm] + H2O [cytoplasm] + L-valine [extracellular] → ADP [cytoplasm] + H+ [cytoplasm] + phosphate [cytoplasm] + L-valine [cytoplasm]
   Genes: 411467.6.465_24.peg or 411467.6.466_25.peg or 411467.6.467_26.peg or 411467.6.468_23.peg or 411467.6.469_22.peg
   MetaNetX MNXR5322

111. L-valine reversible transport via proton symport (VALt2r)
   H+ [extracellular] + L-valine [extracellular] ⇌ H+ [cytoplasm] + L-valine [cytoplasm]
   Genes: 411467.6.peg.2091
   MetaNetX MNXR5323

112. L-Valine Transport in via Sodium Symport (VALt4)
   Sodium [extracellular] + L-valine [extracellular] → Sodium [cytoplasm] + L-valine [cytoplasm]
   Genes: 411467.6.2091_27.peg
   MetaNetX MNXR105189

113. xanthine transport in via proton symport (XANt2)
   H+ [extracellular] + Xanthine [extracellular] → H+ [cytoplasm] + Xanthine [cytoplasm]
   Genes: 411467.6.1135.peg or 411467.6.1277.peg

114. zinc transport via ABC system (ZNabc), EC 3.6.3.5
   ATP [cytoplasm] + H2O [cytoplasm] + Zinc [extracellular] → ADP [cytoplasm] + H+ [cytoplasm] + phosphate [cytoplasm] + Zinc [cytoplasm]
   Genes: 411467.6.peg.1003 and 411467.6.peg.2774 and 411467.6.peg.2775 and 411467.6.peg.988 and 411467.6.peg.989
   MetaNetX MNXR5385

115. Major Facilitator(MFS) TCDB:2.A.1.14.6 (r2137)
   Chloride [extracellular] ⇌ Chloride [cytoplasm]
   Genes: 411467.6.peg.3186
   MetaNetX MNXR1218

116. Copper transport via ABC system (Cuabc), EC 3.6.3.4
   ATP [cytoplasm] + Cu2+ [extracellular] + H2O [cytoplasm] → ADP [cytoplasm] + Cu2+ [cytoplasm] + H+ [cytoplasm] + phosphate [cytoplasm]
   Genes: (411467.6.peg.1377 and 411467.6.peg.1378) or 411467.6.peg.2955 or 411467.6.peg.3578 or 411467.6.peg.715 or 411467.6.peg.996
   MetaNetX MNXR19990

117. Copper export via ATPase (Cut1), EC 3.6.3, 3.6.3.4
   ATP [cytoplasm] + Cu2+ [cytoplasm] + H2O [cytoplasm] → ADP [cytoplasm] + Cu2+ [extracellular] + H+ [cytoplasm] + phosphate [cytoplasm]
   Genes: (411467.6.peg.1377 and 411467.6.peg.1378) or 411467.6.peg.2955 or 411467.6.peg.3578 or 411467.6.peg.715 or 411467.6.peg.996
   MetaNetX MNXR19990

118. potassium transport via uniport reversible (facilitated diffusion) (Kt1r)
   potassium [extracellular] ⇌ potassium [cytoplasm]
   MetaNetX MNXR3189

119. potassium proton antiporter irreversible (Kt3)
   H+ [extracellular] + potassium [cytoplasm] → H+ [cytoplasm] + potassium [extracellular]
   Genes: (411467.6.peg.3373 and 411467.6.peg.3374 and 411467.6.peg.3479 and 411467.6.peg.3480) or (411467.6.peg.48 and 411467.6.peg.49)

120. magnesium transport via ABC system (MG2abc), EC 3.6.3.2
   ATP [cytoplasm] + H2O [cytoplasm] + magnesium [extracellular] → ADP [cytoplasm] + H+ [cytoplasm] + magnesium [cytoplasm] + phosphate [cytoplasm]
   MetaNetX MNXR3513

121. magnesium transport in/out via permease (no H+) (MGt5)
   magnesium [cytoplasm] ⇌ magnesium [extracellular]
   Genes: 411467.6.peg.2362 or 411467.6.peg.3327
   MetaNetX MNXR3516

122. D-ribose transport out via ABC system (RIBABCte)
   ATP [cytoplasm] + H2O [cytoplasm] + D-ribose [cytoplasm] → ADP [cytoplasm] + H+ [cytoplasm] + phosphate [cytoplasm] + D-ribose [extracellular]
   Genes: 411467.6.peg.1029
   MetaNetX MNXR69860

123. D-ribose transport via ABC system (RIBabc), EC 3.6.3.17
   ATP [cytoplasm] + H2O [cytoplasm] + D-ribose [extracellular] → ADP [cytoplasm] + H+ [cytoplasm] + phosphate [cytoplasm] + D-ribose [cytoplasm]
   Genes: 411467.6.peg.1029
   MetaNetX MNXR69860

Genes: 411467.6.1011_56.peg, 411467.6.878_54.peg, 411467.6.879_56.peg, 411467.6.880_55.peg, 411467.6.peg.2848, 411467.6.peg.2849, 411467.6.peg.2850, 411467.6.peg.2851, 411467.6.peg.624, 411467.6.peg.625, 411467.6.peg.626, 411467.6.peg.3225, 411467.6.peg.1065, 411467.6.peg.1113, 411467.6.peg.3104, 411467.6.peg.44, 411467.6.416_16.peg, 411467.6.peg.1002, 411467.6.peg.1011, 411467.6.peg.878, 411467.6.peg.880, 411467.6.peg.2163, 411467.6.peg.879, 411467.6.peg.1377, 411467.6.peg.1378, 411467.6.peg.2955, 411467.6.peg.3578, 411467.6.peg.715, 411467.6.peg.996, 411467.6.peg.2462, 411467.6.peg.754, 411467.6.peg.755, 411467.6.peg.3327, 411467.6.peg.104, 411467.6.peg.482, 411467.6.peg.985, 411467.6.peg.986, 411467.6.peg.3227, 411467.6.peg.1029, 411467.6.peg.1244, 411467.6.peg.61, 411467.6.peg.1758, 411467.6.peg.2700, 411467.6.peg.3337, 411467.6.peg.994, 411467.6.peg.3579, 411467.6.peg.3581, 411467.6.1820_27.peg, 411467.6.1821_27.peg, 411467.6.1822_26.peg, 411467.6.1847_25.peg, 411467.6.peg.1740, 411467.6.peg.1741, 411467.6.peg.733, 411467.6.peg.737, 411467.6.peg.738, 411467.6.peg.739, 411467.6.peg.1150, 411467.6.peg.53, 411467.6.peg.1098, 411467.6.peg.942, 411467.6.1304_28.peg, 411467.6.1305_29.peg, 411467.6.1306_26.peg, 411467.6.1313_29.peg, 411467.6.1314_29.peg, 411467.6.peg.1923, 411467.6.465_24.peg, 411467.6.466_25.peg, 411467.6.467_26.peg, 411467.6.468_23.peg, 411467.6.469_22.peg, 411467.6.peg.2091, 411467.6.2091_27.peg, 411467.6.peg.3373, 411467.6.peg.3374, 411467.6.peg.3479, 411467.6.peg.3480, 411467.6.peg.48, 411467.6.peg.49, 411467.6.196_26.peg, 411467.6.peg.2715, 411467.6.peg.2716, 411467.6.peg.2718, 411467.6.peg.2167, 411467.6.peg.2168, 411467.6.2167_25.peg, 411467.6.2168_24.peg, 411467.6.2169_23.peg, 411467.6.2780_23.peg, 411467.6.703_23.peg, 411467.6.743_23.peg, 411467.6.peg.2362, 411467.6.peg.196, 411467.6.peg.215, 411467.6.peg.216, 411467.6.peg.217, 411467.6.peg.218, 411467.6.peg.3282, 411467.6.peg.2080, 411467.6.peg.3298, 411467.6.1573.peg, 411467.6.2925.peg, 411467.6.peg.1674, 411467.6.peg.1675, 411467.6.peg.1676, 411467.6.peg.1677, 411467.6.peg.1366, 411467.6.peg.2864, 411467.6.peg.637, 411467.6."1366.peg, 411467.6.2864.peg, 411467.6.637".peg, 411467.6.peg.1001, 411467.6.peg.1332, 411467.6.peg.2375, 411467.6.385.peg, 411467.6.peg.869, 411467.6.2655_16.peg, 411467.6.2656_15.peg, 411467.6.2657_14.peg, 411467.6.peg.3301, 411467.6.1135.peg, 411467.6.1277.peg, 411467.6.peg.1003, 411467.6.peg.2774, 411467.6.peg.2775, 411467.6.peg.988, 411467.6.peg.989, 411467.6.peg.3186